Pathway: O-Antigen repeat unit biosynthesis - Elizabethkingia sp. JS20170427COW
KEGG pathway elt00542
Organism: Elizabethkingia sp. JS20170427COW (Prokaryotes > Bacteria > Bacteroidota > Elizabethkingia)
Projected from a reference pathway through KEGG orthologs, so not all of it need apply to this organism.
Class: Metabolism > Glycan biosynthesis and metabolism

Genes
- FGE20_05915: undecaprenyl/decaprenyl-phosphate alpha-N-acetylglucosaminyl 1-phosphate transferase [K02851; EC 2.7.8.33, 2.7.8.35]
